AGORA2 Escherichia coli UTI89 UPEC: Tryptophan metabolism
Organism: Escherichia coli UTI89 UPEC
12 reactions and 14 genes.

1. Acetyl Coenzyme A C-Acetyltransferase, EC 2.3.1.9
   2 Acetyl-CoA <-> Acetoacetyl-CoA + CoA  (cytosol)
   Genes: 364106.8.peg.2533 or 364106.8.peg.2533 or 364106.8.peg.2652 or 364106.8.peg.2652 or 364106.8.peg.3220 or 364106.8.peg.3220 or 364106.8.peg.4320 or 364106.8.peg.4320

2. Aldehyde Dehydrogenase (Indole-3-Acetaldehyde, NAD), EC 1.2.1.3
   H2O + indol-3-ylacetaldehyde + NAD+ -> 2 H+ + indole-3-acetate + NADH  (cytosol)

3. anthranilate synthase, EC 4.1.3.27
   chorismate + L-glutamine -> anthranilate + L-glutamate + H+ + Pyruvate  (cytosol)
   Genes: 364106.8.1571_2_5.peg or 364106.8.1572_1.peg

4. anthranilate phosphoribosyltransferase, EC 2.4.2.18
   anthranilate + 5-Phospho-alpha-D-ribose 1-diphosphate -> Diphosphate + N-(5-Phospho-D-ribosyl)anthranilate  (cytosol)
   Genes: 364106.8.1571_2_5.peg

5. phosphoribosylanthranilate isomerase, EC 5.3.1.24
   N-(5-Phospho-D-ribosyl)anthranilate <-> 1-(2-Carboxyphenylamino)-1-deoxy-D-ribulose 5-phosphate  (cytosol)
   Genes: 364106.8.1570_9_6.peg

6. indole-3-glycerol-phosphate synthase, EC 4.1.1.48
   1-(2-Carboxyphenylamino)-1-deoxy-D-ribulose 5-phosphate + H+ -> C-(3-Indolyl)-glycerol 3-phosphate + CO2 + H2O  (cytosol)
   Genes: 364106.8.1570_9_6.peg

7. tryptophan synthase (indoleglycerol phosphate), EC 4.2.1.20
   C-(3-Indolyl)-glycerol 3-phosphate + L-serine -> Glyceraldehyde 3-phosphate + H2O + L-tryptophan  (cytosol)
   Genes: 364106.8.1568_10.peg or 364106.8.1569_11.peg

8. Tryptophanase (L-tryptophan) irreversible
   H2O + L-tryptophan -> Indole + Ammonium + Pyruvate  (cytosol)

9. tryptophan synthase (indole), EC 4.2.1.122, 4.2.1.20
   Indole + L-serine -> H2O + L-tryptophan  (cytosol)
   Genes: 364106.8.peg.1568 and 364106.8.peg.1569

10. tryptophan transaminase, EC 2.6.1.27
   2-Oxoglutarate + L-tryptophan <-> L-glutamate + Indolepyruvate  (cytosol)
   Genes: 364106.8.peg.2322

11. tryptophan synthase (indoleglycerol phosphate), EC 4.1.2.8, 4.2.1.20
   C-(3-Indolyl)-glycerol 3-phosphate -> Glyceraldehyde 3-phosphate + Indole  (cytosol)
   Genes: 364106.8.peg.1568 and 364106.8.peg.1569

12. anthranilate synthase 2, EC 4.1.3.27
   chorismate + Ammonium -> anthranilate + H2O + H+ + Pyruvate  (cytosol)
   Genes: 364106.8.peg.1571 and 364106.8.peg.1572